Nitrotoluene degradation in Shewanella sp. (strain W3-18-1)
Subsystem of Path2Models BMID000000140728, a genome-scale metabolic model of Shewanella sp. (strain W3-18-1). It holds 3 reactions and 1 gene.
The model assigns no subsystems; reactions are grouped by the KEGG pathway of their KEGG reaction, so a group may be only a fragment of its pathway. Arrows are two-way because the pipeline did not curate directions.

reaction | equation | compartment | EC | gene rule | PMID
MNXR17785_i: R08042 | H2O + 2-hydroxylamino-4,6-dinitrotoluene + 2 NAD(+) <-> 2 H(+) + 2 NADH(2-) + 2,4,6-trinitrotoluene | intracellular | 1.-.-.- | Sputw3181_0911 | -
MNXR17762_i: R08017 | 2 H(+) + 2 NADH(2-) + 2,4,6-trinitrotoluene <-> 4-hydroxylamino-2,6-dinitrotoluene + H2O + 2 NAD(+) | intracellular | 1.-.-.- | Sputw3181_0911 | -
MNXR8970_i: R08014 | 2 H(+) + 2,4,6-trinitrotoluene + 2 NADPH <-> 4-hydroxylamino-2,6-dinitrotoluene + H2O + 2 NADP(+) | intracellular | 1.-.-.-, 1.7.1.- | Sputw3181_0911 | -